Exchange and demand reactions in Neobacillus drentensis
Subsystem of 220684.0 (lanl/friendlyNets), a genome-scale metabolic model of Neobacillus drentensis. It holds 129 reactions.

Boundary reactions, extracellular space, both ways: H+; Adenosine; Fumarate; Nitrite; Urea; Galactose; Succinate; 4-Hydroxybenzoate; L-methionine R-oxide; Pb; Xylose; Glycine; Deoxyuridine; PPi; Putrescine; Salicin; L-Proline; Na+; Cd2+; LACT; Cbl; Inosine; GLUM; D-Fructose; Cytidine; Ca2+; Cu2+; L-Leucine; Thymidine; D-Mannitol; Cys-Gly; (R)-3-Hydroxybutanoate; GLCN; NH3; L-Arginine; Ornithine; Malonate; Maltose; Glycerol; Phosphate; L-Methionine; Citrate; Deoxyadenosine; Zn2+; fe3; Uridine; Deoxycytidine; Sucrose; Melibiose; Dulcose; 2-keto-3-deoxygluconate; D-Serine; Spermidine; L-Serine; PAN; Ferrichrome; D-Methionine; L-Aspartate; N-Acetyl-D-glucosamine; Butyro-betaine; Gly-Cys; Ursin; Deoxyguanosine; XAN; Riboflavin; Deoxyinosine; L-Arabinose; Amylotriose; Sorbitol; Vitamin B12r; Heme; D-Alanine; Molybdate; D-Mannose; Fe2+; Thyminose; L-Lysine; BET; K+; L-Tryptophan; Formate; Sulfate; Phosphonate; Mn2+; Co2+; ARSENOBETAINE; L-Methionine S-oxide; Hg2+; D-Malate; D-Glucose; Nitrate; TRHL; L-Glutamate; D-Ribose; HYXN; crotonobetaine; Mg; H2S2O3; Maltohexaose; L-Tyrosine; L-Isoleucine; BIOT; Vitamin B12; Uracil; L-Glutamine; L-Valine; L-Phenylalanine; CELB; L-Inositol; tungstate; L-Cystine; Calomide; Ala-Ala; psicoselysine; fructoselysine; Oxalate; H2O; O2; CO2; Enterobactin; Fe-enterochlin.
Boundary reactions, cytosol, leaves the system: Biomass; glycogen(n-1); S-Adenosyl-4-methylthio-2-oxobutanoate.
Boundary reactions, extracellular space, enters the system: Thiamin; GSH; Cl-; 1,2-Diacyl-sn-glycerol dioctadecanoyl.
Boundary reactions, extracellular space, leaves the system: 7-8-Diaminononanoate.